Path2Models BMID000000140747: Pyruvate metabolism
Organism: Geobacter lovleyi (strain ATCC BAA-1151 / DSM 17278 / SZ)
35 reactions and 62 genes.
The model assigns no subsystems; reactions are grouped by the KEGG pathway of their KEGG reaction, so a group may be only a fragment of its pathway. Arrows are two-way because the pipeline did not curate directions.

1. acetyl-CoA:phosphate acetyltransferase, EC 2.3.1.8
   CoA + acetyl phosphate(2-) <-> acetyl-CoA(4-) + phosphate  (intracellular)
   Genes: Glov_1210 or MetaCyc_GH32_1222_MONOMER
   KEGG R00230

2. acetyl-CoA:3-methyl-2-oxobutanoate C-acetyltransferase (thioester-hydrolysing, carboxymethyl-forming), EC 2.3.3.13, 4.1.3.12
   H2O + acetyl-CoA(4-) + 3-methyl-2-oxobutanoate <-> H(+) + CoA + (2S)-2-isopropylmalate(2-)  (intracellular)
   Genes: Glov_2038 or Glov_3325 or MetaCyc_GH32_3378_MONOMER
   KEGG R01213

3. acetyl-CoA:2-oxoglutarate C-acetyltransferase (thioester-hydrolysing, carboxymethyl forming), EC 2.3.3.14, 4.1.3.21
   H2O + 2-oxoglutarate + acetyl-CoA(4-) <-> H(+) + (2R)-homocitrate + CoA  (intracellular)
   Genes: Glov_0424
   KEGG R00271

4. Acetyl-CoA hydrolase, EC 3.1.2.1
   H2O + acetyl-CoA(4-) <-> H(+) + CoA + acetate  (intracellular)
   Genes: Glov_0345 or Glov_3013 or MetaCyc_GH32_345_MONOMER or MetaCyc_GH32_3058_MONOMER
   KEGG R00227

5. ATP:acetate phosphotransferase, EC 2.7.2.1, 2.7.2.15
   acetyl phosphate(2-) + ADP <-> acetate + ATP  (intracellular)
   Genes: Glov_1754 or MetaCyc_GH32_1780_MONOMER
   KEGG R00315

6. diphosphate:acetate phosphotransferase, EC 2.7.2.12
   acetyl phosphate(2-) + phosphate <-> diphosphate(3-) + acetate  (intracellular)
   Genes: Glov_1754
   KEGG R00320

7. Acetate:CoA ligase (ADP-forming), EC 6.2.1.13
   CoA + acetate + ATP <-> acetyl-CoA(4-) + ADP + phosphate  (intracellular)
   KEGG R00229

8. Acetyl-CoA:carbon-dioxide ligase (ADP-forming), EC 6.4.1.2
   H(+) + malonyl-CoA(5-) + ADP + phosphate <-> acetyl-CoA(4-) + ATP + bicarbonate  (intracellular)
   Genes: Glov_1237 or Glov_1597 or Glov_1598 or Glov_2724
   KEGG R00742

9. Pyruvate:carbon-dioxide ligase (ADP-forming), EC 6.4.1.1
   pyruvate + ATP + bicarbonate <-> H(+) + oxaloacetate + ADP + phosphate  (intracellular)
   Genes: Glov_2549 or Glov_1820 or MetaCyc_GH32_2588_MONOMER
   KEGG R00344

10. GTP:oxaloacetate carboxy-lyase (adding GTP;phosphoenolpyruvate-forming), EC 4.1.1.32
   H(+) + oxaloacetate + GTP <-> CO(2) + GDP(2-) + phosphoenolpyruvate  (intracellular)
   Genes: Glov_3462 or MetaCyc_GH32_3514_MONOMER
   KEGG R00431

11. ITP:oxaloacetate carboxy-lyase (adding ITP; phosphoenolpyruvate-forming), EC 4.1.1.32, 4.1.1.49
   H(+) + CO(2) + phosphoenolpyruvate + IDP <-> ITP(3-) + oxaloacetate  (intracellular)
   Genes: Glov_3462
   KEGG R00726

12. (S)-malate:NAD+ oxidoreductase, EC 1.1.1.299, 1.1.1.37, 1.1.1.38
   H(+) + NADH(2-) + oxaloacetate <-> NAD(+) + (S)-malate  (intracellular)
   Genes: Glov_1625 or MetaCyc_GH32_1929_MONOMER
   KEGG R00342

13. (S)-malate hydro-lyase (fumarate-forming), EC 4.2.1.2
   H2O + fumarate(2-) <-> (S)-malate  (intracellular)
   Genes: Glov_1071 or Glov_2615 or MetaCyc_GH32_1080_MONOMER
   KEGG R01082

14. (S)-Malate:NADP+ oxidoreductase(oxaloacetate-decarboxylating), EC 1.1.1.38, 1.1.1.39, 1.1.1.40, 4.1.1.3
   CO(2) + pyruvate + NADPH <-> NADP(+) + (S)-malate  (intracellular)
   Genes: Glov_1262 or MetaCyc_GH32_1650_MONOMER or MetaCyc_GH32_1275_MONOMER
   KEGG R00216

15. (S)-malate:NAD+ oxidoreductase (decarboxylating), EC 1.1.1.38, 1.1.1.39, 1.1.1.40, 4.1.1.3
   NAD(+) + (S)-malate <-> NADH(2-) + CO(2) + pyruvate  (intracellular)
   Genes: Glov_1262 or MetaCyc_GH32_1650_MONOMER
   KEGG R00214

16. oxaloacetate carboxy-lyase (pyruvate-forming), EC 1.1.1.38, 1.1.1.40, 4.1.1.-, 4.1.1.3
   H(+) + oxaloacetate <-> CO(2) + pyruvate  (intracellular)
   Genes: Glov_1820 or Glov_2549
   KEGG R00217, R00219

17. pyruvate:thiamin diphosphate acetaldehydetransferase (decarboxylating), EC 1.2.4.1, 2.2.1.6, 4.1.1.1
   H(+) + H(+) + pyruvate + Thiamine diphosphate <-> CO(2) + 2-Hydroxyethyl-ThPP  (intracellular)
   Genes: Glov_0786 or Glov_2502 or Glov_2503 or Glov_1611
   KEGG R00014

18. R03270, EC 1.2.4.1
   H(+) + [Dihydrolipoyllysine-residue acetyltransferase] S-acetyldihydrolipoyllysine + Thiamine diphosphate <-> 2-Hydroxyethyl-ThPP + Enzyme N6-(lipoyl)lysine  (intracellular)
   Genes: Glov_1611
   KEGG R03270

19. enzyme N6-(dihydrolipoyl)lysine:NAD+ oxidoreductase, EC 1.8.1.4
   H(+) + NADH(2-) + Enzyme N6-(lipoyl)lysine <-> dihydrolipoylprotein + NAD(+)  (intracellular)
   Genes: Glov_1611 or Glov_1075 or Glov_1076 or Glov_1610 or Glov_1626 or Glov_1627 or Glov_1628 or Glov_1629 or Glov_1635 or Glov_2307 or Glov_2308 or Glov_2309 or Glov_2310 or Glov_3719 or Glov_3720
   KEGG R07618

20. acetyl-CoA:enzyme N6-(dihydrolipoyl)lysine S-acetyltransferase, EC 2.3.1.12
   dihydrolipoylprotein + acetyl-CoA(4-) <-> CoA + [Dihydrolipoyllysine-residue acetyltransferase] S-acetyldihydrolipoyllysine  (intracellular)
   Genes: Glov_1611
   KEGG R02569

21. (S)-Lactate:NAD+ oxidoreductase, EC 1.1.1.27
   H(+) + NADH(2-) + pyruvate <-> (S)-lactate + NAD(+)  (intracellular)
   Genes: MetaCyc_GH32_1650_MONOMER
   KEGG R00703

22. Acetaldehyde:NAD+ oxidoreductase, EC 1.17.1.4, 1.2.1.18, 1.2.1.19, 1.2.1.21, 1.2.1.22, 1.2.1.24, 1.2.1.28, 1.2.1.3, 1.2.1.31, 1.2.1.32, 1.2.1.36, 1.2.1.39, 1.2.1.41, 1.2.1.46, 1.2.1.47, 1.2.1.48, 1.2.1.5, 1.2.1.69, 1.2.1.8, 1.5.1.12
   H2O + acetaldehyde + NAD(+) <-> 2 H(+) + NADH(2-) + acetate  (intracellular)
   Genes: MetaCyc_GH32_921_MONOMER or MetaCyc_GH32_2919_MONOMER
   KEGG R00710

23. (R)-Lactate:NAD+ oxidoreductase, EC 1.1.1.28
   H(+) + NADH(2-) + pyruvate <-> (R)-lactate + NAD(+)  (intracellular)
   KEGG R00704

24. acetaldehyde:NAD+ oxidoreductase (CoA-acetylating), EC 1.2.1.10
   H(+) + NADH(2-) + acetyl-CoA(4-) <-> CoA + acetaldehyde + NAD(+)  (intracellular)
   Genes: MetaCyc_GH32_921_MONOMER or MetaCyc_GH32_2919_MONOMER
   KEGG R00228

25. pyruvate:ferredoxin 2-oxidoreductase (CoA-acetylating), EC 1.2.7.-, 1.2.7.1
   H(+) + CO(2) + reduced ferredoxin + acetyl-CoA(4-) <-> CoA + oxidized ferredoxin + pyruvate  (intracellular)
   Genes: Glov_1611 or Glov_0368 or MetaCyc_GH32_1654_MONOMER or MetaCyc_GH32_2345_MONOMER
   KEGG R01196

26. ATP:pyruvate 2-O-phosphotransferase, EC 2.7.1.40
   pyruvate + ATP <-> H(+) + ADP + phosphoenolpyruvate  (intracellular)
   Genes: Glov_1613 or Glov_3611 or MetaCyc_GH32_1632_MONOMER
   KEGG R00200

27. ATP:pyruvate,phosphate phosphotransferase, EC 2.7.9.1
   pyruvate + ATP + phosphate <-> H(+) + diphosphate(3-) + AMP + phosphoenolpyruvate  (intracellular)
   Genes: Glov_3566 or MetaCyc_GH32_3618_MONOMER
   KEGG R00206

28. NTP:pyruvate O2-phosphotransferase, EC 2.7.1.40
   pyruvate + ribonucleoside triphosphate <-> ribonucleoside diphosphate + phosphoenolpyruvate  (intracellular)
   Genes: Glov_1613
   KEGG R02320

29. ATP:oxaloacetate carboxy-lyase (transphosphorylating;phosphoenolpyruvate-forming), EC 4.1.1.49
   CO(2) + ADP + phosphoenolpyruvate <-> ATP + oxaloacetate  (intracellular)
   Genes: Glov_3462
   KEGG R00341

30. phosphate:oxaloacetate carboxy-lyase (adding phosphate;phosphoenolpyruvate-forming), EC 4.1.1.31
   H(+) + oxaloacetate + phosphate <-> CO(2) + H2O + phosphoenolpyruvate  (intracellular)
   Genes: Glov_3462
   KEGG R00345

31. ATP:pyruvate,water phosphotransferase, EC 2.7.9.2
   H2O + pyruvate + ATP <-> 2 H(+) + AMP + phosphoenolpyruvate + phosphate  (intracellular)
   Genes: Glov_1613
   KEGG R00199

32. (S)-malate:NADP+ oxidoreductase, EC 1.1.1.299, 1.1.1.82
   H(+) + oxaloacetate + NADPH <-> NADP(+) + (S)-malate  (intracellular)
   Genes: Glov_1625 or MetaCyc_GH32_1650_MONOMER
   KEGG R00343

33. acetyl-CoA:glyoxylate C-acetyltransferase (thioester-hydrolysing, carboxymethyl-forming), EC 2.3.3.9, 4.1.3.2
   H2O + acetyl-CoA(4-) + glyoxylate <-> H(+) + CoA + (S)-malate  (intracellular)
   KEGG R00472

34. Acetyl-CoA:formate C-acetyltransferase, EC 1.97.1.4, 2.3.1.54
   CoA + pyruvate <-> acetyl-CoA(4-) + formate  (intracellular)
   Genes: Glov_1611
   KEGG R00212

35. Succinate:ubiquinone oxidoreductase, EC 1.3.5.1
   succinate(2-) + Ubiquinone <-> Ubiquinol + fumarate(2-)  (intracellular)
   Genes: Glov_0945 or Glov_2212 or Glov_2213 or Glov_2214 or Glov_3541
   KEGG R02164